# C5-Branched dibasic acid metabolism - Rhodococcus sp. JVH1
KEGG pathway rhoj00660
Organism: Rhodococcus sp. JVH1 (Prokaryotes > Bacteria > Actinomycetota > Rhodococcus)
The steps and any description are KEGG's general ones. This genome's genes are matched to them by orthology.
Only part of this genome's gene assignments is listed here.
Class: Metabolism > Carbohydrate metabolism

[Reactions]
* (R)-2-Methylmalate <=> 2-Methylmaleate. (R)-2-Methylmalate <=> 2-Methylmaleate + H2O (R03896, EC 4.2.1.35). Catalysed by 3-isopropylmalate/(R)-2-methylmalate dehydratase large subunit: leuC (JVH1_03800); 3-isopropylmalate/(R)-2-methylmalate dehydratase small subunit: leuD (JVH1_03795).
* 2-Methylmaleate <=> D-erythro-3-Methylmalate. 2-Methylmaleate + H2O <=> D-erythro-3-Methylmalate (R03898, EC 4.2.1.35). Catalysed by 3-isopropylmalate/(R)-2-methylmalate dehydratase large subunit: leuC; 3-isopropylmalate/(R)-2-methylmalate dehydratase small subunit: leuD.
* Pyruvate => Parapyruvate. Parapyruvate <=> 2 Pyruvate (R00008, EC 4.1.3.17). Catalysed by 4-hydroxy-4-methyl-2-oxoglutarate aldolase: JVH1_38375.
* Pyruvate => (S)-2-Acetolactate. (S)-2-Acetolactate + CO2 <=> 2 Pyruvate (R00226, EC 2.2.1.6). Catalysed by acetolactate synthase I/II/III large subunit: JVH1_13525, JVH1_31060; acetolactate synthase I/III small subunit: ilvN (JVH1_03860).
* Itaconate <=> Itaconyl-CoA. ATP + Itaconate + CoA <=> ADP + Orthophosphate + Itaconyl-CoA (R02404, EC 6.2.1.5). Catalysed by succinyl-CoA synthetase alpha subunit: sucD (JVH1_08460); succinyl-CoA synthetase beta subunit: sucC (JVH1_08465).
* Itaconyl-CoA <=> Itaconate. Succinyl-CoA + Itaconate <=> Succinate + Itaconyl-CoA (R02407, EC 2.8.3.-). Catalysed by itaconate CoA-transferase: JVH1_20250, JVH1_25870.
* (S)-2-Methylmalate <=> (3S)-Citramalyl-CoA. Succinyl-CoA + (S)-2-Methylmalate <=> Succinate + (3S)-Citramalyl-CoA (R03154, EC 2.8.3.22). Catalysed by itaconate CoA-transferase: JVH1_20250, JVH1_25870.
